AGORA2 Bacillus cereus BAG6O 2: Fatty acid biosynthesis
Organism: Bacillus cereus BAG6O 2
3 reactions and 2 genes.

1. 3-Hydroxy-OPC4-CoA :NAD+ Oxidoreductase
   3-Hydroxy-OPC4-CoA + Nicotinamide adenine dinucleotide <=> 3-Oxo-OPC4-CoA + proton + Nicotinamide adenine dinucleotide - reduced  (cytosol)
   Genes: IEM_RS12390 or WP_002112693.1

2. 3-Hydroxy-OPC6-CoA:NAD+ Oxidoreductase
   3-Hydroxy-OPC6-CoA + Nicotinamide adenine dinucleotide <=> 3-Oxo-OPC6-CoA + proton + Nicotinamide adenine dinucleotide - reduced  (cytosol)
   Genes: WP_002112693.1 or IEM_RS12390

3. 3-Hydroxy-OPC8-CoA:NAD+ Oxidoreductase
   3-Hydroxy-OPC8-CoA + Nicotinamide adenine dinucleotide <=> 3-Oxo-OPC8-CoA + proton + Nicotinamide adenine dinucleotide - reduced  (cytosol)
   Genes: WP_002112693.1 or IEM_RS12390